Model Exported from COBRA Toolbox (danielriosgarza/hungerGamesModel): Pentose and Glucuronate Interconversions
Organism: Bacteroides thetaiotaomicron VPI-5482
8 reactions and 15 genes.

1. 2-dehydro-3-deoxygluconate kinase (DDGLKr), EC 2.7.1.45
   ATP(4-) + 2-Dehydro-3-deoxy-D-gluconate <=> H+ + ADP + 2-Dehydro-3-deoxy-D-gluconate 6-phosphate  (cytoplasm)
   Genes: BT_0488

2. 2-deoxy-D-gluconate 3-dehydrogenase (DGC3D), EC 1.1.1.125
   NAD+ + 2-Deoxy-D-gluconate => H+ + NADH + 3-Dehydro-2-deoxy-D-gluconate  (cytoplasm)
   Genes: BT_3232 or BT_1015

3. 2-deoxy-D-gluconate 3-dehydrogenase (DGC3D2), EC 1.1.1.125
   NAD+ + 2-Dehydro-3-deoxy-D-gluconate <=> H+ + NADH + 2,5-Diketo-3-deoxy-D-gluconate  (cytoplasm)
   Genes: BT_3232 or BT_1015

4. 5-keto-4-deoxyuronate isomerase (KDUI), EC 5.3.1.17
   4-Deoxy-L-threo-5-hexosulose uronate => 2,5-Diketo-3-deoxy-D-gluconate  (cytoplasm)
   Genes: BT_3231 or BT_4106

5. D-ribulokinase (RBK_D), EC 2.7.1.47
   ATP(4-) + D-Ribulose => H+ + D-Ribulose 5-phosphate + ADP  (cytoplasm)
   Genes: BT_0350

6. UDPglucoseNAD+ oxidoreductase (UDPGDr), EC 1.1.1.22
   H2O + 2 NAD+ + UDPglucose <=> 3 H+ + 2 NADH + UDP-D-glucuronate  (cytoplasm)
   Genes: BT_0379 or BT_0599 or BT_0829 or BT_1341

7. UDP-glucuronate 5'-epimerase (UDPGLCURE), EC 5.1.3.12
   UDP-D-glucuronate <=> UDP-L-iduronate  (cytoplasm)
   Genes: BT_0600 or BT_1342 or BT_0380

8. ATPD-xylulose 5-phosphotransferase (XYLKr), EC 2.7.1.17
   ATP(4-) + D-Xylulose <=> H+ + ADP + D-Xylulose 5-phosphate  (cytoplasm)
   Genes: BT_0792 or BT_4423